One subsystem of SRR9274651.asm1 (Gibbons-Lab/2021_microbiome_course_data), a genome-scale metabolic model of an organism or community that the file does not name: 28 reactions and 31 genes.
The model file names no subsystems; reactions are grouped by the subsystem or pathway that their identifiers have in BiGG, VMH, KEGG or MetaCyc, so a group may be only a fragment of its pathway.

1. Adenylosuccinate synthase, EC 6.3.4.4
   L-Aspartate + GTP + IMP -> N6-(1,2-Dicarboxyethyl)-AMP + GDP + 2 H+ + Phosphate  (cytosol)
   Genes: k141_1_187

2. Adenylsuccinate lyase, EC 4.3.2.2
   N6-(1,2-Dicarboxyethyl)-AMP <-> AMP + Fumarate  (cytosol)
   Genes: k141_11_121 or k141_16_33

3. Adenylosuccinate lyase, EC 4.3.2.2
   (S)-2-[5-Amino-1-(5-phospho-D-ribosyl)imidazole-4-carboxamido]succinate <-> 5-Amino-1-(5-Phospho-D-ribosyl)imidazole-4-carboxamide + Fumarate  (cytosol)
   Genes: k141_11_121 or k141_16_33

4. Phosphoribosylaminoimidazolecarboxamide formyltransferase, EC 2.1.2.3
   10-Formyltetrahydrofolate + 5-Amino-1-(5-Phospho-D-ribosyl)imidazole-4-carboxamide <-> 5-Formamido-1-(5-phospho-D-ribosyl)imidazole-4-carboxamide + 5,6,7,8-Tetrahydrofolate  (cytosol)
   Genes: k141_12_82

5. IMP cyclohydrolase, EC 2.1.2.3, 3.5.4.10
   H2O + IMP <-> 5-Formamido-1-(5-phospho-D-ribosyl)imidazole-4-carboxamide  (cytosol)
   Genes: k141_12_82

6. Phosphoribosylglycinamide formyltransferase, EC 2.1.2.2
   10-Formyltetrahydrofolate + N1-(5-Phospho-D-ribosyl)glycinamide <-> N2-Formyl-N1-(5-phospho-D-ribosyl)glycinamide + H+ + 5,6,7,8-Tetrahydrofolate  (cytosol)
   Genes: k141_11_151 or k141_11_157 or k141_11_158

7. Phosphoribosylformylglycinamidine synthase, EC 6.3.5.3
   ATP + N2-Formyl-N1-(5-phospho-D-ribosyl)glycinamide + L-Glutamine + H2O -> ADP + 2-(Formamido)-N1-(5-phospho-D-ribosyl)acetamidine + L-Glutamate + 2 H+ + Phosphate  (cytosol)
   Genes: k141_11_153

8. Phosphoribosylaminoimidazole synthase, EC 6.3.3.1
   ATP + 2-(Formamido)-N1-(5-phospho-D-ribosyl)acetamidine -> ADP + 5-amino-1-(5-phospho-D-ribosyl)imidazole + H+ + Phosphate  (cytosol)
   Genes: k141_11_157 or k141_11_158

9. Phosphoribosylaminoimidazole carboxylase, EC 6.3.4.18
   5-amino-1-(5-phospho-D-ribosyl)imidazole + ATP + Bicarbonate -> 5-phosphoribosyl-5-carboxyaminoimidazole + ADP + H+ + Phosphate  (cytosol)
   Genes: k141_11_161 or k141_11_162

10. Phosphoribosylaminoimidazole carboxylase (mutase rxn), EC 5.4.99.18
   5-amino-1-(5-phospho-D-ribosyl)imidazole-4-carboxylate <-> 5-phosphoribosyl-5-carboxyaminoimidazole  (cytosol)
   Genes: k141_11_162

11. Fumarate dependent DHORD, EC 1.3.98.1
   (S)-Dihydroorotate + Fumarate -> Orotate + Succinate  (cytosol)
   Genes: k141_8_11

12. Orotate phosphoribosyltransferase, EC 2.4.2.10
   Orotidine 5'-phosphate + Diphosphate <-> Orotate + 5-Phospho-alpha-D-ribose 1-diphosphate  (cytosol)
   Genes: k141_12_129

13. Glutamine phosphoribosyldiphosphate amidotransferase, EC 2.4.2.14
   L-Glutamine + H2O + 5-Phospho-alpha-D-ribose 1-diphosphate -> L-Glutamate + Diphosphate + 5-Phospho-beta-D-ribosylamine  (cytosol)
   Genes: k141_11_156

14. Phosphoribosylglycinamide synthase, EC 6.3.4.13
   ATP + Glycine + 5-Phospho-beta-D-ribosylamine <-> ADP + N1-(5-Phospho-D-ribosyl)glycinamide + H+ + Phosphate  (cytosol)
   Genes: k141_11_157 or k141_11_158

15. GAR transformylase-T, EC 2.1.2.-
   ATP + Formate + N1-(5-Phospho-D-ribosyl)glycinamide -> ADP + N2-Formyl-N1-(5-phospho-D-ribosyl)glycinamide + H+ + Phosphate  (cytosol)
   Genes: k141_11_151

16. Aspartate carbamoyltransferase, EC 2.1.3.2
   L-Aspartate + Carbamoyl phosphate -> N-Carbamoyl-L-aspartate + H+ + Phosphate  (cytosol)
   Genes: k141_11_140 or k141_12_135

17. Dihydroorotase, EC 3.5.2.3
   (S)-Dihydroorotate + H2O <-> N-Carbamoyl-L-aspartate + H+  (cytosol)
   Genes: k141_12_133 or k141_12_135

18. CTP synthase (glutamine), EC 6.3.4.2
   ATP + L-Glutamine + H2O + UTP -> ADP + CTP + L-Glutamate + 2 H+ + Phosphate  (cytosol)
   Genes: k141_12_188

19. Dihydoorotic acid dehydrogenase (quinone8)
   (S)-Dihydroorotate + Ubiquinone-8 -> Orotate + Ubiquinol-8  (cytosol)
   Genes: k141_12_130 or k141_8_11

20. Dihydroorotic acid (menaquinone-8)
   (S)-Dihydroorotate + Menaquinone 8 -> Menaquinol 8 + Orotate  (cytosol)
   Genes: k141_12_130 or k141_8_11 or (k141_12_130 and k141_12_131)

21. Dihydoorotic acid dehydrogenase  irreversible, EC 1.3.99.11
   (S)-Dihydroorotate + O2 -> Hydrogen peroxide + Orotate  (cytosol)
   Genes: k141_12_130

22. IMP dehydrogenase, EC 1.1.1.205
   H2O + IMP + NAD+ -> H+ + NADH + Xanthosine 5'-phosphate  (cytosol)
   Genes: k141_11_242 or k141_12_116 or (k141_11_242 and k141_12_116)

23. GMP synthase, EC 6.3.5.2
   ATP + Ammonium + Xanthosine 5'-phosphate -> AMP + GMP + 2 H+ + Diphosphate  (cytosol)
   Genes: k141_12_212 or k141_1_338

24. Guanylate kinase  GMPdATP, EC 2.7.4.8
   DATP + GMP <-> DADP + GDP  (cytosol)
   Genes: k141_11_138

25. GMP synthase, EC 6.3.5.2
   ATP + L-Glutamine + H2O + Xanthosine 5'-phosphate -> AMP + L-Glutamate + GMP + 2 H+ + Diphosphate  (cytosol)
   Genes: k141_12_212 or k141_1_338

26. Orotidine-5'-phosphate decarboxylase, EC 4.1.1.23
   H+ + Orotidine 5'-phosphate -> CO2 + UMP  (cytosol)
   Genes: k141_11_139 or k141_12_129 or k141_12_132

27. Phosphoribosylaminoimidazolesuccinocarboxamide synthase, EC 6.3.2.6
   5-amino-1-(5-phospho-D-ribosyl)imidazole-4-carboxylate + L-Aspartate + ATP -> (S)-2-[5-Amino-1-(5-phospho-D-ribosyl)imidazole-4-carboxamido]succinate + ADP + H+ + Phosphate  (cytosol)
   Genes: k141_11_152

28. YUMP synthetase
   Alpha-D-Ribose 5-phosphate + Uracil <-> H2O + Pseudouridine 5 phosphate  (cytosol)
   Genes: k141_11_206 or k141_12_79 or k141_7_35 or (k141_10_168 and k141_12_79)

Subsystem: Purine and Pyrimidine Biosynthesis